Metabolic pathways - Paenibacillus kyungheensis (part 5 of 7)
KEGG pathway pka01100
Organism: Paenibacillus kyungheensis (Prokaryotes > Bacteria > Bacilli > Paenibacillus)
The steps and any description are KEGG's general ones. This genome's genes are matched to them by orthology.
Only part of this genome's gene assignments is listed here.

Further reactions
- Glycerone <=> Glycerone phosphate. ATP + Glycerone <=> ADP + Glycerone phosphate (R01011, EC 2.7.1.29). Catalysed by triose/dihydroxyacetone kinase / FAD-AMP lyase (cyclizing): dhaK (PQ456_12205).
- L-Arginine <=> Agmatine. L-Arginine <=> Agmatine + CO2 (R00566, EC 4.1.1.19). Catalysed by arginine decarboxylase: PQ456_15145.
- N4-Acetylaminobutanal <=> 4-Acetamidobutanoate. N4-Acetylaminobutanal + NAD+ + H2O <=> 4-Acetamidobutanoate + NADH + H+ (R05050, EC 1.2.1.3). Catalysed by aldehyde dehydrogenase (NAD+): PQ456_01985, PQ456_09455, PQ456_11185.
- 1-Acyl-sn-glycerol 3-phosphate <=> Phosphatidate. Phosphatidate + CoA <=> 1-Acyl-sn-glycerol 3-phosphate + Acyl-CoA (R02241, EC 2.3.1.51). Catalysed by 1-acyl-sn-glycerol-3-phosphate acyltransferase: PQ456_14165.
- 2,5-Dioxopentanoate <=> 2-Oxoglutarate. 2,5-Dioxopentanoate + NADP+ + H2O <=> 2-Oxoglutarate + NADPH + H+ (R00264, EC 1.2.1.3). Catalysed by aldehyde dehydrogenase (NAD+): PQ456_01985, PQ456_09455, PQ456_11185.
- alpha-D-Glucose 6-phosphate <=> D-Glucose 1-phosphate. D-Glucose 1-phosphate <=> alpha-D-Glucose 6-phosphate (R00959, EC 5.4.2.2). Catalysed by phosphoglucomutase: PQ456_19950.
- Pectin <=> Pectate. Pectin + n H2O <=> n Methanol + Pectate (R02362, EC 3.1.1.11). Catalysed by pectinesterase: PQ456_09605.
- Dihydrolipoylprotein <=> Enzyme N6-(dihydrolipoyl)lysine. Dihydrolipoylprotein + Lipoyl-carrier protein E2 <=> Glycine cleavage system H + Enzyme N6-(dihydrolipoyl)lysine (R12432, EC 2.3.1.204). Catalysed by lipoyl-[GcvH]:protein N-lipoyltransferase: PQ456_02850.
- L-Arogenate <=> L-Phenylalanine. L-Arogenate <=> L-Phenylalanine + H2O + CO2 (R00691, EC 4.2.1.51). Catalysed by prephenate dehydratase: pheA.
- UDP-N-acetyl-alpha-D-glucosamine <=> UDP-N-acetyl-D-mannosamine (R00420, EC 5.1.3.14). Catalysed by UDP-N-acetylglucosamine 2-epimerase (non-hydrolysing): wecB (PQ456_20040).
- D-Ribose 5-phosphate <=> 5-Phospho-alpha-D-ribose 1-diphosphate. ATP + D-Ribose 5-phosphate <=> AMP + 5-Phospho-alpha-D-ribose 1-diphosphate (R01049, EC 2.7.6.1). Catalysed by ribose-phosphate pyrophosphokinase: PQ456_00160, PQ456_00680.
- D-Ribose 5-phosphate + D-Glyceraldehyde 3-phosphate + L-Glutamine <=> Pyridoxal phosphate. D-Ribose 5-phosphate + D-Glyceraldehyde 3-phosphate + L-Glutamine <=> Pyridoxal phosphate + L-Glutamate + 3 H2O + Orthophosphate (R10089, EC 4.3.3.6). Catalysed by pyridoxal 5'-phosphate synthase pdxS subunit: pdxS (PQ456_00340); pyridoxal 5'-phosphate synthase pdxT subunit: pdxT (PQ456_00345).
- 2-Oxoadipate <=> Glutaryl-CoA. 2-Oxoadipate + CoA + NAD+ <=> Glutaryl-CoA + CO2 + NADH + H+ (R01933, EC 1.2.1.-). Catalysed by dihydrolipoyl dehydrogenase: lpdA; 2-oxoglutarate dehydrogenase E2 component (dihydrolipoamide succinyltransferase): odhB.
- 4,4'-Diapophytoene <=> 4,4'-Diaponeurosporene. 4,4'-Diapophytoene + 3 FAD <=> 4,4'-Diaponeurosporene + 3 FADH2 (R07653, EC 1.3.8.2). Catalysed by 4,4'-diapophytoene desaturase: crtI (PQ456_20145).
- Malonyl-[acyl-carrier protein] + Hexadecanoyl-[acp] <=> 3-Oxostearoyl-[acp]. Hexadecanoyl-[acp] + Malonyl-[acyl-carrier protein] <=> 3-Oxostearoyl-[acp] + Acyl-carrier protein + CO2 (R07762, EC 2.3.1.179). Catalysed by 3-oxoacyl-[acyl-carrier-protein] synthase II: fabF.
- 3-Oxostearoyl-[acp] <=> (3R)-3-Hydroxyoctadecanoyl-[acyl-carrier protein]. 3-Oxostearoyl-[acp] + NADPH + H+ <=> (3R)-3-Hydroxyoctadecanoyl-[acyl-carrier protein] + NADP+ (R07763, EC 1.1.1.100). Catalysed by 3-oxoacyl-[acyl-carrier protein] reductase: PQ456_01060, PQ456_04065, fabG, PQ456_17970, PQ456_22250.
- (3R)-3-Hydroxyoctadecanoyl-[acyl-carrier protein] <=> (2E)-Octadecenoyl-[acp]. (3R)-3-Hydroxyoctadecanoyl-[acyl-carrier protein] <=> (2E)-Octadecenoyl-[acp] + H2O (R07764, EC 2.3.1.-, 4.2.1.-). Catalysed by 3-hydroxyacyl-[acyl-carrier-protein] dehydratase: fabZ.
- (2E)-Octadecenoyl-[acp] <=> Octadecanoyl-[acyl-carrier protein]. (2E)-Octadecenoyl-[acp] + NADH + H+ <=> Octadecanoyl-[acyl-carrier protein] + NAD+ (R07765, EC 1.3.1.9). Catalysed by enoyl-[acyl-carrier protein] reductase II: PQ456_14815.
- Octanoic acid <=> [Lipoyl-carrier protein E2]-N6-octanoyl-L-lysine. ATP + Octanoic acid + Lipoyl-carrier protein E2 <=> [Lipoyl-carrier protein E2]-N6-octanoyl-L-lysine + AMP + Diphosphate (R12429, EC 6.3.1.20). Catalysed by lipoate---protein ligase: PQ456_06145.
- Retinol <=> Retinal. Retinol + NAD+ <=> Retinal + NADH + H+ (R02124, EC 1.1.1.1). Catalysed by S-(hydroxymethyl)glutathione dehydrogenase / alcohol dehydrogenase: PQ456_11855.
- CoA <=> Acyl-carrier protein. CoA + Apo-[acyl-carrier protein] <=> Adenosine 3',5'-bisphosphate + Acyl-carrier protein (R01625, EC 2.7.8.7). Catalysed by holo-[acyl-carrier protein] synthase: acpS (PQ456_02795).
- Acetoacetyl-CoA <=> (S)-3-Hydroxybutanoyl-CoA. (S)-3-Hydroxybutanoyl-CoA + NADP+ <=> Acetoacetyl-CoA + NADPH + H+ (R01976, EC 1.1.1.157). Catalysed by 3-hydroxybutyryl-CoA dehydrogenase: PQ456_11145, PQ456_13885.
- Crotonoyl-CoA <=> Butanoyl-CoA. Butanoyl-CoA + NAD+ <=> Crotonoyl-CoA + NADH + H+ (R01171, EC 1.3.1.44). Catalysed by enoyl-[acyl-carrier protein] reductase / trans-2-enoyl-CoA reductase (NAD+): PQ456_16375.
- Propanoyl-CoA <=> Propanoyl phosphate. Propanoyl-CoA + Orthophosphate <=> Propanoyl phosphate + CoA (R00921, EC 2.3.1.8). Catalysed by putative phosphotransacetylase: PQ456_09120.
- Propanoyl-CoA <=> Enzyme N6-(S-propyldihydrolipoyl)lysine. Propanoyl-CoA + Enzyme N6-(dihydrolipoyl)lysine <=> CoA + Enzyme N6-(S-propyldihydrolipoyl)lysine (R10998, EC 2.3.1.168). Catalysed by 2-oxoisovalerate dehydrogenase E2 component (dihydrolipoyl transacylase): PQ456_14380.
- Fumarate <=> L-Aspartate. L-Aspartate <=> Fumarate + Ammonia (R00490, EC 4.3.1.1). Catalysed by aspartate ammonia-lyase: aspA (PQ456_16295).
- L-Glutamate <=> L-Glutamine. L-Glutamine + H2O <=> L-Glutamate + Ammonia (R00256, EC 3.5.1.2, 6.3.5.5). Catalysed by glutaminase: glsA (PQ456_20310); carbamoyl-phosphate synthase large subunit: carB; carbamoyl-phosphate synthase small subunit: carA; phosphoribosylformylglycinamidine synthase subunit PurQ / glutaminase: purQ.
- 2-Oxoglutaramate <=> 2-Oxoglutarate. 2-Oxoglutaramate + H2O <=> 2-Oxoglutarate + Ammonia (R00269, EC 3.5.1.3). Catalysed by omega-amidase: PQ456_13825.
- L-Glutamate <=> D-Glutamate (R00260, EC 5.1.1.3). Catalysed by glutamate racemase: racE (PQ456_07590), murI (PQ456_15180).
- 2-Oxoglutarate <=> L-Glutamate. 2 L-Glutamate + NADP+ <=> L-Glutamine + 2-Oxoglutarate + NADPH + H+ (R00114, EC 1.4.1.13). Catalysed by glutamate synthase (NADPH) large chain: gltB; glutamate synthase (NADPH) small chain: PQ456_12755.
- Pyridoxine <=> Pyridoxine phosphate. ATP + Pyridoxine <=> ADP + Pyridoxine phosphate (R01909, EC 2.7.1.35). Catalysed by pyridoxine kinase: thiD (PQ456_10460).
- Ammonia <=> Hydroxylamine. Ammonia + NAD+ + H2O <=> Hydroxylamine + NADH + H+ (R00143, EC 1.7.99.1). Catalysed by hydroxylamine reductase: hcp (PQ456_21025).
- Acetate <=> Acetyl adenylate. ATP + Acetate <=> Diphosphate + Acetyl adenylate (R00316, EC 6.2.1.1). Catalysed by acetyl-CoA synthetase: acsA, PQ456_10800.
- Acetyl adenylate <=> Acetyl-CoA. Acetyl adenylate + CoA <=> AMP + Acetyl-CoA (R00236, EC 6.2.1.1). Catalysed by acetyl-CoA synthetase: acsA, PQ456_10800.
- Acetaldehyde <=> Acetate. Acetaldehyde + NAD+ + H2O <=> Acetate + NADH + H+ (R00710, EC 1.2.1.3). Catalysed by aldehyde dehydrogenase (NAD+): PQ456_01985, PQ456_09455, PQ456_11185.
- alpha-D-Ribose 1,2-cyclic phosphate 5-phosphate <=> D-Ribose 1,5-bisphosphate. alpha-D-Ribose 1,2-cyclic phosphate 5-phosphate + H2O <=> D-Ribose 1,5-bisphosphate (R10205, EC 3.1.4.55). Catalysed by phosphoribosyl 1,2-cyclic phosphate phosphodiesterase: PQ456_06105.
- (S)-Lactate <=> Lactoyl-CoA. Lactoyl-CoA + Propanoate <=> (S)-Lactate + Propanoyl-CoA (R01449, EC 2.8.3.1). Catalysed by propionate CoA-transferase: PQ456_14825.
- Pyruvate <=> Acetyl-CoA. Pyruvate + CoA + NAD+ <=> Acetyl-CoA + CO2 + NADH + H+ (R00209, EC 1.2.1.104). Catalysed by pyruvate dehydrogenase E1 component subunit alpha: pdhA (PQ456_12795); pyruvate dehydrogenase E1 component subunit beta: PQ456_12790; dihydrolipoyl dehydrogenase: lpdA; pyruvate dehydrogenase E2 component (dihydrolipoyllysine-residue acetyltransferase): PQ456_12785.
- Pyruvate <=> Acetyl-CoA. Acetyl-CoA + Formate <=> CoA + Pyruvate (R00212, EC 2.3.1.54). Catalysed by formate C-acetyltransferase: pflB (PQ456_14670).
- Pyruvate <=> (S)-Lactate. (S)-Lactate + NAD+ <=> Pyruvate + NADH + H+ (R00703, EC 1.1.1.27). Catalysed by L-lactate dehydrogenase: PQ456_02030, PQ456_11925.
- Pyruvate <=> L-Cysteine. L-Cysteine + H2O <=> Hydrogen sulfide + Pyruvate + Ammonia (R00782, EC 4.4.1.1, 4.4.1.13). Catalysed by cysteine-S-conjugate beta-lyase: PQ456_06795; cysteine-S-conjugate beta-lyase: PQ456_17470; cystathionine gamma-lyase / homocysteine desulfhydrase: PQ456_10635.
- L-Cystine <=> Thiocysteine. L-Cystine + H2O <=> Pyruvate + Ammonia + Thiocysteine (R02408, EC 4.4.1.1, 4.4.1.13). Catalysed by cysteine-S-conjugate beta-lyase: PQ456_06795; cysteine-S-conjugate beta-lyase: PQ456_17470; cystathionine gamma-lyase / homocysteine desulfhydrase: PQ456_10635.
- D-Alanine <=> D-Alanyl-D-alanine. ATP + 2 D-Alanine <=> ADP + Orthophosphate + D-Alanyl-D-alanine (R01150, EC 6.3.2.4). Catalysed by D-alanine-D-alanine ligase: PQ456_02910.
- Pyruvate <=> Mercaptopyruvate. Mercaptopyruvate + Thioredoxin <=> Hydrogen sulfide + Pyruvate + Thioredoxin disulfide (R03105, EC 2.8.1.2). Catalysed by thiosulfate/3-mercaptopyruvate sulfurtransferase: PQ456_16040.
- D-Cysteine <=> Pyruvate. D-Cysteine + H2O <=> Hydrogen sulfide + Ammonia + Pyruvate (R01874, EC 4.4.1.15). Catalysed by D-cysteine desulfhydrase: PQ456_07480.
- Pyruvate <=> Acetate. Pyruvate + Ubiquinone + H2O <=> Acetate + Ubiquinol + CO2 (R03145, EC 1.2.5.1). Catalysed by pyruvate dehydrogenase (quinone): poxB (PQ456_11565).
- L-Cysteine + [Enzyme]-cysteine <=> [Enzyme]-S-sulfanylcysteine. [Enzyme]-cysteine + L-Cysteine <=> [Enzyme]-S-sulfanylcysteine + L-Alanine (R07460, EC 2.8.1.7). Catalysed by cysteine desulfurase: PQ456_04385, PQ456_15530, PQ456_16900.
- Taurine <=> Sulfoacetaldehyde. Taurine + Pyruvate <=> Sulfoacetaldehyde + L-Alanine (R05652, EC 2.6.1.77). Catalysed by taurine-pyruvate aminotransferase: PQ456_03140.
- Phosphoenolpyruvate <=> Pyruvate. Nucleoside triphosphate + Pyruvate <=> NDP + Phosphoenolpyruvate (R02320, EC 2.7.1.40). Catalysed by pyruvate kinase: pyk.
- Oxaloacetate <=> L-Aspartate. L-Aspartate + H2O + Oxygen <=> Oxaloacetate + Ammonia + Hydrogen peroxide (R00357, EC 1.4.3.16). Catalysed by L-aspartate oxidase: nadB.
- 2-Oxoglutarate <=> Succinyl-CoA. 2-Oxoglutarate + CoA + NAD+ <=> Succinyl-CoA + CO2 + NADH + H+ (R08549, EC 1.2.1.105). Catalysed by 2-oxoglutarate dehydrogenase E1 component: PQ456_09380; dihydrolipoyl dehydrogenase: lpdA; 2-oxoglutarate dehydrogenase E2 component (dihydrolipoamide succinyltransferase): odhB.
- D-Glutamate <=> D-Glutamine. D-Glutamine + H2O <=> D-Glutamate + Ammonia (R01579, EC 3.5.1.2). Catalysed by glutaminase: glsA; phosphoribosylformylglycinamidine synthase subunit PurQ / glutaminase: purQ.
- 5'-Methylthioadenosine <=> 5'-S-Methyl-5'-thioinosine. 5'-Methylthioadenosine + H2O <=> 5'-S-Methyl-5'-thioinosine + Ammonia (R09660, EC 3.5.4.31). Catalysed by 5-methylthioadenosine/S-adenosylhomocysteine deaminase: PQ456_08405, PQ456_10370, PQ456_13915.
- 2-Hydroxy-6-oxoocta-2,4,7-trienoate <=> 3-Vinylcatechol. 3-Vinylcatechol + Oxygen <=> 2-Hydroxy-6-oxoocta-2,4,7-trienoate (R05404, EC 1.13.11.2). Catalysed by catechol 2,3-dioxygenase: PQ456_10410.
- (S)-3-Hydroxyisobutyrate <=> (S)-Methylmalonate semialdehyde. (S)-3-Hydroxyisobutyrate + NAD+ <=> (S)-Methylmalonate semialdehyde + NADH + H+ (R05066, EC 1.1.1.31). Catalysed by 3-hydroxyisobutyrate dehydrogenase: PQ456_06060, PQ456_21595.
- (S)-Methylmalonate semialdehyde <=> Propanoyl-CoA. (S)-Methylmalonate semialdehyde + CoA + NAD+ <=> Propanoyl-CoA + CO2 + NADH + H+ (R00935, EC 1.2.1.27). Catalysed by malonate-semialdehyde dehydrogenase (acetylating) / methylmalonate-semialdehyde dehydrogenase: iolA.
- (S)-Methylmalonate semialdehyde <=> Methylmalonate. (S)-Methylmalonate semialdehyde + NAD+ + H2O <=> Methylmalonate + NADH + H+ (R03869, EC 1.2.1.3). Catalysed by aldehyde dehydrogenase (NAD+): PQ456_01985, PQ456_09455, PQ456_11185.
- 2-Methylpropanoyl-CoA <=> [Dihydrolipoyllysine-residue (2-methylpropanoyl)transferase] S-(2-methylpropanoyl)dihydrolipoyllysine. 2-Methylpropanoyl-CoA + Enzyme N6-(dihydrolipoyl)lysine <=> CoA + [Dihydrolipoyllysine-residue (2-methylpropanoyl)transferase] S-(2-methylpropanoyl)dihydrolipoyllysine (R02662, EC 2.3.1.168). Catalysed by 2-oxoisovalerate dehydrogenase E2 component (dihydrolipoyl transacylase): PQ456_14380.
- 2-Phenylacetamide <=> Phenylacetic acid. 2-Phenylacetamide + H2O <=> Phenylacetic acid + Ammonia (R02540, EC 3.5.1.4). Catalysed by amidase: PQ456_02105, PQ456_03250, PQ456_07055.
- Mandelonitrile <=> Prunasin. Prunasin + H2O <=> Mandelonitrile + D-Glucose (R02558, EC 3.2.1.21). Catalysed by beta-glucosidase: PQ456_00845, PQ456_05300, PQ456_10025, PQ456_15170, PQ456_20525.
- Prunasin <=> Amygdalin. Prunasin + D-Glucose <=> Amygdalin + H2O (R02985, EC 3.2.1.21). Catalysed by beta-glucosidase: PQ456_00845, PQ456_05300, PQ456_10025, PQ456_15170, PQ456_20525.
- Isoquercitrin <=> Rutin. Rutin + H2O <=> Isoquercitrin + beta-L-Rhamnose (R13063, EC 3.2.1.40). Catalysed by alpha-L-rhamnosidase: PQ456_11610.
- Quercetin <=> Isoquercitrin. Isoquercitrin + H2O <=> Quercetin + beta-D-Glucose (R13065, EC 3.2.1.21). Catalysed by beta-glucosidase: PQ456_00845, PQ456_05300, PQ456_10025, PQ456_15170, PQ456_20525.
- Itaconate <=> Itaconyl-CoA. ATP + Itaconate + CoA <=> ADP + Orthophosphate + Itaconyl-CoA (R02404, EC 6.2.1.5). Catalysed by succinyl-CoA synthetase alpha subunit: sucD; succinyl-CoA synthetase beta subunit: sucC.
- Glycerone phosphate <=> Methylglyoxal. Glycerone phosphate <=> Methylglyoxal + Orthophosphate (R01016, EC 4.2.3.3). Catalysed by methylglyoxal synthase: PQ456_13970.
- Glycerone phosphate <=> 2-Deoxy-5-keto-D-gluconic acid 6-phosphate. 2-Deoxy-5-keto-D-gluconic acid 6-phosphate <=> 3-Oxopropanoate + Glycerone phosphate (R05378, EC 4.1.2.29). Catalysed by 6-phospho-5-dehydro-2-deoxy-D-gluconate aldolase: fba (PQ456_17520).
- 2-Deoxy-5-keto-D-gluconic acid 6-phosphate <=> 2-Deoxy-5-keto-D-gluconic acid. 2-Deoxy-5-keto-D-gluconic acid + ATP <=> 2-Deoxy-5-keto-D-gluconic acid 6-phosphate + ADP (R05661, EC 2.7.1.92). Catalysed by 5-dehydro-2-deoxygluconokinase: iolC (PQ456_17530).
- GTP <=> Guanosine 3'-diphosphate 5'-triphosphate. ATP + GTP <=> AMP + Guanosine 3'-diphosphate 5'-triphosphate (R00429, EC 2.7.6.5). Catalysed by GTP diphosphokinase / guanosine-3',5'-bis(diphosphate) 3'-diphosphatase: PQ456_16970; GTP pyrophosphokinase: PQ456_02330, PQ456_07930.
- Guanosine 3'-diphosphate 5'-triphosphate <=> Guanosine 3',5'-bis(diphosphate). Guanosine 3'-diphosphate 5'-triphosphate + H2O <=> Guanosine 3',5'-bis(diphosphate) + Orthophosphate (R03409, EC 3.6.1.11, 3.6.1.40). Catalysed by exopolyphosphatase / guanosine-5'-triphosphate,3'-diphosphate pyrophosphatase: PQ456_03615, PQ456_16660.
- Guanosine 3',5'-bis(diphosphate) <=> GDP. Guanosine 3',5'-bis(diphosphate) + H2O <=> GDP + Diphosphate (R00336, EC 3.1.7.2). Catalysed by GTP diphosphokinase / guanosine-3',5'-bis(diphosphate) 3'-diphosphatase: PQ456_16970.
- GDP <=> GTP. GTP + Pyruvate <=> GDP + Phosphoenolpyruvate (R00430, EC 2.7.1.40). Catalysed by pyruvate kinase: pyk.
- Guanine <=> GMP. GMP + Diphosphate <=> Guanine + 5-Phospho-alpha-D-ribose 1-diphosphate (R01229, EC 2.4.2.22, 2.4.2.8). Catalysed by hypoxanthine phosphoribosyltransferase: hpt (PQ456_00225); xanthine phosphoribosyltransferase: PQ456_02460, PQ456_07960, PQ456_21965.
- Xanthine <=> Xanthosine 5'-phosphate. Xanthosine 5'-phosphate + Diphosphate <=> Xanthine + 5-Phospho-alpha-D-ribose 1-diphosphate (R02142, EC 2.4.2.22, 2.4.2.8). Catalysed by hypoxanthine phosphoribosyltransferase: hpt; xanthine phosphoribosyltransferase: PQ456_02460, PQ456_07960, PQ456_21965.
- Xanthosine 5'-phosphate <=> Xanthosine. Xanthosine 5'-phosphate + H2O <=> Xanthosine + Orthophosphate (R02719, EC 3.1.3.5). Catalysed by 5'-nucleotidase / UDP-sugar diphosphatase: PQ456_05575.
- Xanthosine <=> Xanthine. Xanthosine + Orthophosphate <=> Xanthine + alpha-D-Ribose 1-phosphate (R02297, EC 2.4.2.1). Catalysed by purine-nucleoside phosphorylase: PQ456_14335; purine-nucleoside phosphorylase: deoD; purine/pyrimidine-nucleoside phosphorylase: PQ456_06055.
- dGTP <=> dGMP. dGTP + H2O <=> dGMP + Diphosphate (R01855, EC 3.6.1.-). Catalysed by XTP/dITP diphosphohydrolase: PQ456_17395.
- dGTP <=> Deoxyguanosine. dGTP + H2O <=> Deoxyguanosine + Triphosphate (R01856, EC 3.1.5.1). Catalysed by dGTPase: dgt (PQ456_05595).
- Deoxyguanosine <=> dGMP. ATP + Deoxyguanosine <=> ADP + dGMP (R01967, EC 2.7.1.113). Catalysed by deoxyguanosine kinase: PQ456_04085.
- Deoxyguanosine <=> dGMP. dGMP + H2O <=> Deoxyguanosine + Orthophosphate (R01968, EC 3.1.3.5). Catalysed by 5'-nucleotidase / UDP-sugar diphosphatase: PQ456_05575.
- Deoxyguanosine <=> Guanine. Deoxyguanosine + Orthophosphate <=> Guanine + 2-Deoxy-D-ribose 1-phosphate (R01969, EC 2.4.2.1). Catalysed by purine-nucleoside phosphorylase: PQ456_14335; purine-nucleoside phosphorylase: deoD.
- GTP <=> dGTP. GTP + Formate <=> dGTP + CO2 + H2O (R11633, EC 1.1.98.6). Catalysed by ribonucleoside-triphosphate reductase (formate): PQ456_02180.
- Dihydrofolate <=> Folate. Dihydrofolate + NAD+ <=> Folate + NADH + H+ (R02235, EC 1.5.1.3). Catalysed by dihydrofolate reductase: PQ456_12760.
- Folate <=> Tetrahydrofolate. Tetrahydrofolate + 2 NAD+ <=> Folate + 2 NADH + 2 H+ (R00937, EC 1.5.1.3). Catalysed by dihydrofolate reductase: PQ456_12760.
- Tetrahydrofolate <=> 10-Formyltetrahydrofolate. 10-Formyltetrahydrofolate + H2O <=> Formate + Tetrahydrofolate (R00944, EC 3.5.1.10). Catalysed by formyltetrahydrofolate deformylase: purU (PQ456_06040).
- Folinic acid <=> 5,10-Methenyltetrahydrofolate. ATP + Folinic acid + H+ <=> ADP + Orthophosphate + 5,10-Methenyltetrahydrofolate (R02301, EC 6.3.3.2). Catalysed by 5-formyltetrahydrofolate cyclo-ligase: PQ456_05675.
- Tetrahydrofolate <=> 10-Formyltetrahydrofolate. L-Methionyl-tRNA + 10-Formyltetrahydrofolate <=> Tetrahydrofolate + N-Formylmethionyl-tRNA (R03940, EC 2.1.2.9). Catalysed by methionyl-tRNA formyltransferase: fmt (PQ456_14925).
- Tetrahydrofolate <=> 5,10-Methenyltetrahydrofolate. 5'-Phosphoribosylglycinamide + 5,10-Methenyltetrahydrofolate + H2O <=> 5'-Phosphoribosyl-N-formylglycinamide + Tetrahydrofolate (R04326, EC 2.1.2.2). Catalysed by phosphoribosylglycinamide formyltransferase 1: purN.
- Folate <=> Tetrahydrofolate. Tetrahydrofolate + 2 NADP+ <=> Folate + 2 NADPH + 2 H+ (R00940, EC 1.5.1.3). Catalysed by dihydrofolate reductase: PQ456_12760.
- Dihydrofolate <=> Folate. Dihydrofolate + NADP+ <=> Folate + NADPH + H+ (R02236, EC 1.5.1.3). Catalysed by dihydrofolate reductase: PQ456_12760.
- L-Methionine <=> Methanethiol. O-Acetyl-L-homoserine + Methanethiol <=> L-Methionine + Acetate (R00651, EC 2.5.1.49). Catalysed by O-acetylhomoserine (thiol)-lyase: PQ456_20655.
- Thiosulfate <=> Sulfite. Thiosulfate + Cyanide ion <=> Sulfite + Thiocyanate (R01931, EC 2.8.1.1). Catalysed by thiosulfate/3-mercaptopyruvate sulfurtransferase: PQ456_16040.
- Adenosine <=> Adenine. Adenosine + Orthophosphate <=> Adenine + alpha-D-Ribose 1-phosphate (R01561, EC 2.4.2.1). Catalysed by purine-nucleoside phosphorylase: PQ456_14335; purine-nucleoside phosphorylase: deoD; purine-nucleoside/S-methyl-5'-thioadenosine phosphorylase / adenosine deaminase: pgeF; purine/pyrimidine-nucleoside phosphorylase: PQ456_06055.
- AMP <=> Adenine. AMP + Diphosphate <=> Adenine + 5-Phospho-alpha-D-ribose 1-diphosphate (R00190, EC 2.4.2.7). Catalysed by adenine phosphoribosyltransferase: PQ456_16990.
- dATP <=> dADP. dATP + Pyruvate <=> dADP + Phosphoenolpyruvate (R01138, EC 2.7.1.40). Catalysed by pyruvate kinase: pyk.
- dADP <=> dAMP. ATP + dAMP <=> ADP + dADP (R01547, EC 2.7.4.3). Catalysed by adenylate kinase: PQ456_19125.
- dAMP <=> Deoxyadenosine. dAMP + H2O <=> Deoxyadenosine + Orthophosphate (R02088, EC 3.1.3.5). Catalysed by 5'-nucleotidase / UDP-sugar diphosphatase: PQ456_05575.
- Deoxyadenosine <=> Deoxyinosine. Deoxyadenosine + H2O <=> Deoxyinosine + Ammonia (R02556, EC 3.5.4.4). Catalysed by adenosine deaminase: add.
- Deoxyadenosine <=> Adenine. Deoxyadenosine + Orthophosphate <=> Adenine + 2-Deoxy-D-ribose 1-phosphate (R02557, EC 2.4.2.1). Catalysed by purine-nucleoside phosphorylase: PQ456_14335; purine-nucleoside phosphorylase: deoD.
- dAMP <=> Deoxyadenosine. ATP + Deoxyadenosine <=> ADP + dAMP (R02089, EC 2.7.1.76). Catalysed by deoxyadenosine/deoxycytidine kinase: PQ456_04090.
- ATP <=> dATP. ATP + Formate <=> dATP + CO2 + H2O (R11634, EC 1.1.98.6). Catalysed by ribonucleoside-triphosphate reductase (formate): PQ456_02180.
- Methanesulfonic acid <=> Sulfite. Methanesulfonic acid + Reduced FMN + Oxygen <=> FMN + Sulfite + H2O + Formaldehyde (R10206, EC 1.14.14.34, 1.14.14.5). Catalysed by FMN reductase: ssuE (PQ456_17920); alkanesulfonate monooxygenase: PQ456_11905.
- L-Methionine <=> L-Methionine S-oxide. L-Methionine + Thioredoxin disulfide + H2O <=> L-Methionine S-oxide + Thioredoxin (R02025, EC 1.8.4.14). Catalysed by L-methionine (R)-S-oxide reductase: PQ456_02705.
- Cob(I)yrinate a,c diamide <=> Adenosyl cobyrinate a,c diamide. Cob(I)yrinate a,c diamide + ATP <=> Adenosyl cobyrinate a,c diamide + Triphosphate (R05220, EC 2.5.1.17). Catalysed by cob(I)alamin adenosyltransferase: PQ456_06725.
- 1-(5'-Phosphoribosyl)-5-amino-4-imidazolecarboxamide <=> 5-Amino-4-imidazolecarboxyamide. 1-(5'-Phosphoribosyl)-5-amino-4-imidazolecarboxamide + Diphosphate <=> 5-Amino-4-imidazolecarboxyamide + 5-Phospho-alpha-D-ribose 1-diphosphate (R04378, EC 2.4.2.7). Catalysed by adenine phosphoribosyltransferase: PQ456_16990.
- Hypoxanthine <=> Adenine. Adenine + H2O <=> Hypoxanthine + Ammonia (R01244, EC 3.5.4.2). Catalysed by adenine deaminase: PQ456_20790.
- Hypoxanthine <=> Deoxyinosine. Deoxyinosine + Orthophosphate <=> Hypoxanthine + 2-Deoxy-D-ribose 1-phosphate (R02748, EC 2.4.2.1). Catalysed by purine-nucleoside phosphorylase: PQ456_14335; purine-nucleoside phosphorylase: deoD.
- IMP <=> Hypoxanthine. IMP + Diphosphate <=> Hypoxanthine + 5-Phospho-alpha-D-ribose 1-diphosphate (R01132, EC 2.4.2.8). Catalysed by hypoxanthine phosphoribosyltransferase: hpt.
- Dimethylallyl diphosphate <=> tRNA containing 6-isopentenyladenosine. Dimethylallyl diphosphate + tRNA adenine <=> Diphosphate + tRNA containing 6-isopentenyladenosine (R01122, EC 2.5.1.75). Catalysed by tRNA dimethylallyltransferase: miaA (PQ456_13040).
- 3-Methyl-2-oxobutanoic acid <=> [Dihydrolipoyllysine-residue (2-methylpropanoyl)transferase] S-(2-methylpropanoyl)dihydrolipoyllysine. 3-Methyl-2-oxobutanoic acid + Enzyme N6-(lipoyl)lysine <=> [Dihydrolipoyllysine-residue (2-methylpropanoyl)transferase] S-(2-methylpropanoyl)dihydrolipoyllysine + CO2 (R01701, EC 1.2.4.4). Catalysed by 2-oxoisovalerate dehydrogenase E1 component subunit alpha: PQ456_14390; 2-oxoisovalerate dehydrogenase E1 component subunit beta: PQ456_14385.
- 2-Oxobutanoate <=> Propanoyl-CoA. 2-Oxobutanoate + CoA <=> Propanoyl-CoA + Formate (R06987, EC 2.3.1.54). Catalysed by formate C-acetyltransferase: pflB.
- 2-Oxobutanoate <=> 2-(alpha-Hydroxypropyl)thiamine diphosphate. 2-Oxobutanoate + Thiamin diphosphate <=> 2-(alpha-Hydroxypropyl)thiamine diphosphate + CO2 (R10996, EC 1.2.4.4). Catalysed by 2-oxoisovalerate dehydrogenase E1 component subunit alpha: PQ456_14390; 2-oxoisovalerate dehydrogenase E1 component subunit beta: PQ456_14385.
- 2-(alpha-Hydroxypropyl)thiamine diphosphate <=> Enzyme N6-(S-propyldihydrolipoyl)lysine. 2-(alpha-Hydroxypropyl)thiamine diphosphate + Enzyme N6-(lipoyl)lysine <=> Enzyme N6-(S-propyldihydrolipoyl)lysine + Thiamin diphosphate (R10997, EC 1.2.4.4). Catalysed by 2-oxoisovalerate dehydrogenase E1 component subunit alpha: PQ456_14390; 2-oxoisovalerate dehydrogenase E1 component subunit beta: PQ456_14385.
- (S)-3-Methyl-2-oxopentanoic acid <=> [Dihydrolipoyllysine-residue (2-methylpropanoyl)transferase] S-(2-methylbutanoyl)dihydrolipoyllysine. (S)-3-Methyl-2-oxopentanoic acid + Enzyme N6-(lipoyl)lysine <=> [Dihydrolipoyllysine-residue (2-methylpropanoyl)transferase] S-(2-methylbutanoyl)dihydrolipoyllysine + CO2 (R04225, EC 1.2.4.4). Catalysed by 2-oxoisovalerate dehydrogenase E1 component subunit alpha: PQ456_14390; 2-oxoisovalerate dehydrogenase E1 component subunit beta: PQ456_14385.
- (S)-2-Methylbutanoyl-CoA <=> [Dihydrolipoyllysine-residue (2-methylpropanoyl)transferase] S-(2-methylbutanoyl)dihydrolipoyllysine. (S)-2-Methylbutanoyl-CoA + Enzyme N6-(dihydrolipoyl)lysine <=> CoA + [Dihydrolipoyllysine-residue (2-methylpropanoyl)transferase] S-(2-methylbutanoyl)dihydrolipoyllysine (R03174, EC 2.3.1.168). Catalysed by 2-oxoisovalerate dehydrogenase E2 component (dihydrolipoyl transacylase): PQ456_14380.
- alpha-D-Glucose <=> D-Fructose (R00878, EC 5.3.1.5). Catalysed by xylose isomerase: xylA (PQ456_18655).
- D-Fructose <=> D-Fructose 6-phosphate. ATP + D-Fructose <=> ADP + D-Fructose 6-phosphate (R00760, EC 2.7.1.4). Catalysed by fructokinase: PQ456_06760.
- D-Fructose 1-phosphate <=> Glycerone phosphate. D-Fructose 1-phosphate <=> Glycerone phosphate + D-Glyceraldehyde (R02568, EC 4.1.2.13). Catalysed by fructose-bisphosphate aldolase, class II: fba, PQ456_22575.
- D-Fructose 1-phosphate <=> D-Fructose 1,6-bisphosphate. ATP + D-Fructose 1-phosphate <=> ADP + D-Fructose 1,6-bisphosphate (R13203, EC 2.7.1.56). Catalysed by 1-phosphofructokinase: pfkB (PQ456_07515).
- D-Fructose <=> D-Fructose 1-phosphate. Protein N(pi)-phospho-L-histidine + D-Fructose <=> Protein histidine + D-Fructose 1-phosphate (R03232, EC 2.7.1.202). Catalysed by fructose PTS system EIIA component: PQ456_07535; fructose PTS system EIIBC or EIIC component: PQ456_07520, PQ456_07530, PQ456_22570.
- alpha-D-Glucose <=> beta-D-Glucose (R01602, EC 5.1.3.3). Catalysed by aldose 1-epimerase: PQ456_09530, PQ456_18115.
- beta-D-Glucose <=> beta-D-Glucose 6-phosphate. ATP + beta-D-Glucose <=> ADP + beta-D-Glucose 6-phosphate (R01600, EC 2.7.1.2). Catalysed by glucokinase: PQ456_00695, PQ456_02290.
- alpha-D-Glucose <=> Dextrin. Dextrin + H2O <=> D-Glucose + Dextrin (R01791, EC 3.2.1.10). Catalysed by oligo-1,6-glucosidase: PQ456_01275, PQ456_16635, PQ456_17615.
- alpha-D-Glucose 6-phosphate <=> alpha-D-Glucose. Protein N(pi)-phospho-L-histidine + D-Glucose <=> Protein histidine + alpha-D-Glucose 6-phosphate (R02738, EC 2.7.1.199). Catalysed by maltose/glucose PTS system EIICB component: PQ456_03265; glucose PTS system EIICBA or EIICB component: PQ456_15100, ptsG (PQ456_16745).
- CMP <=> Cytidine. CMP + H2O <=> Cytidine + Orthophosphate (R00511, EC 3.1.3.5). Catalysed by 5'-nucleotidase / UDP-sugar diphosphatase: PQ456_05575.
- Cytidine <=> Uridine. Cytidine + H2O <=> Uridine + Ammonia (R01878, EC 3.5.4.5). Catalysed by cytidine deaminase: cdd (PQ456_15600), PQ456_16510.
- Cytidine <=> Cytosine. Cytidine + Orthophosphate <=> Cytosine + alpha-D-Ribose 1-phosphate (R02296, EC 2.4.2.2). Catalysed by pyrimidine-nucleoside phosphorylase: PQ456_16490; purine/pyrimidine-nucleoside phosphorylase: PQ456_06055.
- CMP <=> Cytidine. ATP + Cytidine <=> ADP + CMP (R00513, EC 2.7.1.48). Catalysed by uridine kinase: udk (PQ456_00895).
- CMP <=> Cytidine. UTP + Cytidine <=> UDP + CMP (R00516). Catalysed by uridine kinase: udk.
- CMP <=> Cytidine. GTP + Cytidine <=> GDP + CMP (R00517, EC 2.7.1.48). Catalysed by uridine kinase: udk.
- CMP <=> Cytidine. dATP + Cytidine <=> dADP + CMP (R01548). Catalysed by uridine kinase: udk.
- CMP <=> Cytidine. dGTP + Cytidine <=> dGDP + CMP (R02091). Catalysed by uridine kinase: udk.
- CMP <=> Cytidine. dCTP + Cytidine <=> dCDP + CMP (R02371). Catalysed by uridine kinase: udk.
- CMP <=> Cytidine. dUTP + Cytidine <=> dUDP + CMP (R02372). Catalysed by uridine kinase: udk.
- CDP <=> CMP. ATP + CMP <=> ADP + CDP (R00512, EC 2.7.4.25). Catalysed by CMP/dCMP kinase: cmk (PQ456_14170).
- dUDP <=> dUMP. ATP + dUMP <=> ADP + dUDP (R02098, EC 2.7.4.9). Catalysed by dTMP kinase: tmk.
- dUMP <=> dCMP. dCMP + H2O <=> dUMP + Ammonia (R01663, EC 3.5.4.12). Catalysed by dCMP deaminase: PQ456_15760.
- dUTP <=> UTP. UTP + Formate <=> dUTP + CO2 + H2O (R11635, EC 1.1.98.6). Catalysed by ribonucleoside-triphosphate reductase (formate): PQ456_02180.
- CTP <=> dCTP. CTP + Formate <=> dCTP + CO2 + H2O (R11636, EC 1.1.98.6). Catalysed by ribonucleoside-triphosphate reductase (formate): PQ456_02180.
- L-Serine <=> Dehydroalanine. L-Serine <=> Dehydroalanine + H2O (R00590, EC 4.3.1.17). Catalysed by L-serine dehydratase: sdaAA, sdaAB.
- L-Serine <=> 5,10-Methylenetetrahydromethanopterin. L-Serine + 5,6,7,8-Tetrahydromethanopterin <=> 5,10-Methylenetetrahydromethanopterin + Glycine + H2O (R09099, EC 2.1.2.1). Catalysed by glycine hydroxymethyltransferase: PQ456_20050.
- Chitobiose <=> N-Acetyl-D-glucosamine. Chitobiose + H2O <=> 2 N-Acetyl-D-glucosamine (R00022, EC 3.2.1.52). Catalysed by beta-N-acetylhexosaminidase: nagZ (PQ456_14660).
- Uroporphyrinogen I <=> Coproporphyrinogen I. Uroporphyrinogen I <=> Coproporphyrinogen I + 4 CO2 (R04972, EC 4.1.1.37). Catalysed by uroporphyrinogen decarboxylase: hemE.
- Heme <=> Heme O. Heme + H2O + trans,trans-Farnesyl diphosphate <=> Heme O + Diphosphate (R07411, EC 2.5.1.141). Catalysed by heme o synthase: cyoE (PQ456_11505), cyoE (PQ456_18080).
- Heme O <=> Heme A. Heme O + H2O + 2 Acceptor <=> Heme A + 2 Reduced acceptor (R07412, EC 1.17.99.9). Catalysed by heme a synthase: PQ456_18000.
